Phenylalanine metabolism - Rhodococcus sp. AH-ZY2
KEGG pathway rhoy00360
Organism: Rhodococcus sp. AH-ZY2 (Prokaryotes > Bacteria > Actinomycetota > Rhodococcus)
Genes are placed on KEGG's reference pathway by orthology. The organism may not use every step.
Class: Metabolism > Amino acid metabolism

## Trans-cinnamate degradation, trans-cinnamate => acetyl-CoA (module M00545, partly present)
Step 1: trans-Cinnamate => cis-3-(3-Carboxyethenyl)-3,5-cyclohexadiene-1,2-diol. trans-Cinnamate + Oxygen + NADH + H+ <=> cis-3-(3-Carboxyethenyl)-3,5-cyclohexadiene-1,2-diol + NAD+ (R06783, EC 1.14.12.19). Catalysed by 3-phenylpropionate/trans-cinnamate dioxygenase ferredoxin reductase component: QNA09_02615, QNA09_06845, QNA09_08380, QNA09_19790, QNA09_21680; 3-phenylpropionate/trans-cinnamate dioxygenase subunit alpha: QNA09_06860; 3-phenylpropionate/trans-cinnamate dioxygenase ferredoxin component: QNA09_06870.
Step 2: cis-3-(3-Carboxyethenyl)-3,5-cyclohexadiene-1,2-diol => trans-2,3-Dihydroxycinnamate. Reaction R06785. No gene is listed for this step.
Step 3: From the substrate of step 1: trans-Cinnamate => trans-3-Hydroxycinnamate. Reaction R06781. No gene is listed for this step.
Step 4: trans-3-Hydroxycinnamate => trans-2,3-Dihydroxycinnamate. trans-3-Hydroxycinnamate + Oxygen + NADH + H+ <=> trans-2,3-Dihydroxycinnamate + H2O + NAD+ (R06787, EC 1.14.13.127). Catalysed by 3-(3-hydroxy-phenyl)propionate hydroxylase: QNA09_06575, QNA09_06825.
Step 5: trans-2,3-Dihydroxycinnamate => 2-Hydroxy-6-ketononatrienedioate. Reaction R06788. No gene is listed for this step.
Step 6: 2-Hydroxy-6-ketononatrienedioate => 2-Hydroxy-2,4-pentadienoate. Reaction R06789. No gene is listed for this step.
Step 7: 2-Hydroxy-2,4-pentadienoate => 4-Hydroxy-2-oxopentanoate. 2-Hydroxy-2,4-pentadienoate + H2O <=> 4-Hydroxy-2-oxopentanoate (R02601, EC 4.2.1.80). Catalysed by 2-keto-4-pentenoate hydratase: QNA09_01455, QNA09_05755, QNA09_06890, QNA09_19360.
Step 8: 4-Hydroxy-2-oxopentanoate => Acetaldehyde. Acetaldehyde + Pyruvate <=> 4-Hydroxy-2-oxopentanoate (R00750, EC 4.1.3.39). Catalysed by 4-hydroxy 2-oxovalerate aldolase: dmpG (QNA09_01465), dmpG (QNA09_05830), dmpG (QNA09_06880), dmpG (QNA09_19350).
Step 9: Acetaldehyde <=> Acetyl-CoA. Acetaldehyde + CoA + NAD+ <=> Acetyl-CoA + NADH + H+ (R00228, EC 1.2.1.10). Catalysed by acetaldehyde dehydrogenase: QNA09_01460, QNA09_05835, QNA09_06885, QNA09_19355.

## Further reactions
  2-(1,2-Epoxy-1,2-dihydrophenyl)acetyl-CoA <=> 2-Oxepin-2(3H)-ylideneacetyl-CoA (R09837, EC 5.3.3.18). Catalysed by 2-(1,2-epoxy-1,2-dihydrophenyl)acetyl-CoA isomerase: QNA09_08715.
  3-Oxo-5,6-dehydrosuberyl-CoA => 5-Carboxy-2-pentenoyl-CoA. 3-Oxo-5,6-dehydrosuberyl-CoA + CoA <=> 5-Carboxy-2-pentenoyl-CoA + Acetyl-CoA (R09839, EC 2.3.1.223). Catalysed by 2-(1,2-epoxy-1,2-dihydrophenyl)acetyl-CoA isomerase: QNA09_08715.
  5-Carboxy-2-pentenoyl-CoA => (3S)-3-Hydroxyadipyl-CoA. 5-Carboxy-2-pentenoyl-CoA + H2O <=> (3S)-3-Hydroxyadipyl-CoA (R06942, EC 4.2.1.17). Catalysed by enoyl-CoA hydratase: QNA09_07545, QNA09_14185.
  (3S)-3-Hydroxyadipyl-CoA => 3-Oxoadipyl-CoA. (3S)-3-Hydroxyadipyl-CoA + NAD+ <=> 3-Oxoadipyl-CoA + NADH + H+ (R06941, EC 1.1.1.157). Catalysed by 3-hydroxybutyryl-CoA dehydrogenase: QNA09_17395, QNA09_20670, QNA09_20960.
  3-(3-Hydroxyphenyl)propanoic acid => 3-(2,3-Dihydroxyphenyl)propanoate. 3-(3-Hydroxyphenyl)propanoic acid + Oxygen + NADH + H+ <=> 3-(2,3-Dihydroxyphenyl)propanoate + H2O + NAD+ (R06786, EC 1.14.13.127). Catalysed by 3-(3-hydroxy-phenyl)propionate hydroxylase: QNA09_06575, QNA09_06825.
  Phenylpropanoate => cis-3-(Carboxy-ethyl)-3,5-cyclo-hexadiene-1,2-diol. Phenylpropanoate + Oxygen + NADH + H+ <=> cis-3-(Carboxy-ethyl)-3,5-cyclo-hexadiene-1,2-diol + NAD+ (R06782, EC 1.14.12.19). Catalysed by 3-phenylpropionate/trans-cinnamate dioxygenase ferredoxin reductase component: QNA09_02615, QNA09_06845, QNA09_08380, QNA09_19790, QNA09_21680; 3-phenylpropionate/trans-cinnamate dioxygenase subunit alpha: QNA09_06860; 3-phenylpropionate/trans-cinnamate dioxygenase ferredoxin component: QNA09_06870.
  Phenylpyruvate <=> L-Phenylalanine. L-Phenylalanine + 2-Oxoglutarate <=> Phenylpyruvate + L-Glutamate (R00694, EC 2.6.1.9). Catalysed by histidinol-phosphate aminotransferase: QNA09_12645, hisC (QNA09_25755).
  D-Phenylalanine => Phenylpyruvate. D-Phenylalanine + H2O + Quinone <=> Phenylpyruvate + Ammonia + Hydroquinone (R01374, EC 1.4.5.1). Catalysed by D-amino-acid dehydrogenase: QNA09_17570.
  Phenylpyruvate => 2-Hydroxyphenylacetate. Phenylpyruvate + Oxygen <=> 2-Hydroxyphenylacetate + CO2 (R01372, EC 1.13.11.27). Catalysed by 4-hydroxyphenylpyruvate dioxygenase: hppD (QNA09_21170).
  Phenylacetaldehyde <=> Phenylacetic acid. Phenylacetaldehyde + NAD+ + H2O <=> Phenylacetic acid + NADH + H+ (R02536, EC 1.2.1.39). Catalysed by phenylacetaldehyde dehydrogenase: QNA09_15955.
  2-Phenylacetamide => Phenylacetic acid. 2-Phenylacetamide + H2O <=> Phenylacetic acid + Ammonia (R02540, EC 3.5.1.4). Catalysed by amidase: QNA09_13695, QNA09_14150, QNA09_21595.
  L-Phenylalanine => 2-Phenylacetamide. L-Phenylalanine + Oxygen <=> 2-Phenylacetamide + CO2 (R00698, EC 1.11.1.21). Catalysed by catalase-peroxidase: katG (QNA09_23515).
  Phenethylamine <=> Phenylacetaldehyde. Phenethylamine + Oxygen + H2O <=> Phenylacetaldehyde + Ammonia + Hydrogen peroxide (R02613, EC 1.4.3.21). Catalysed by primary-amine oxidase: QNA09_26235.
  Phenylethyl alcohol <=> Phenylacetaldehyde. Phenylethyl alcohol + NAD+ <=> Phenylacetaldehyde + NADH + H+ (R02611, EC 1.1.1.90). Catalysed by aryl-alcohol dehydrogenase: QNA09_02610.
